iZM4_478 (cnapy-org/CNApy-projects): Lipopolysaccharide Biosynthesis / Recycling
Organism: Zymomonas mobilis subsp. mobilis ZM4 = ATCC 31821
3 reactions and 7 genes.
The model file names no subsystems; reactions are grouped by the subsystem or pathway that their identifiers have in BiGG, VMH, KEGG or MetaCyc, so a group may be only a fragment of its pathway.

- ATP [cytoplasm] + H2O [cytoplasm] + KDO(2)-lipid IV(A) [periplasm] -> ADP [cytoplasm] + H+ [cytoplasm] + KDO(2)-lipid IV(A) [extracellular] + Phosphate [cytoplasm]. KDO(2)-lipid IV A transport via ABC system (periplasm to extracellular), encoded by ZMO0276 and ZMO0275 and ZMO0277 and ZMO1393 and ZMO1394.
- CTP + 3-Deoxy-D-manno-2-octulosonate -> CMP-3-deoxy-D-manno-octulosonate + Diphosphate in the cytoplasm. 3-deoxy-manno-octulosonate cytidylyltransferase (EC 2.7.7.38), encoded by ZMO1489.
- D-Arabinose 5-phosphate + H2O + Phosphoenolpyruvate -> 3-Deoxy-D-manno-octulosonate 8-phosphate + Phosphate in the cytoplasm. 3-deoxy -D-manno-octulosonic -acid 8-phosphate synthase (EC 4.1.2.16), encoded by ZMO1488.